Reactions with no subsystem in Parabacteroides distasonis ATCC 8503 (part 3 of 3)
Subsystem of Parabacteroides distasonis ATCC 8503 (medlocklab/iterative_pfba), a genome-scale metabolic model of Parabacteroides distasonis ATCC 8503. It holds 346 reactions and 244 genes.

- Acetyl-CoA + Carboxybiotin-carboxyl-carrier protein → Malonyl-CoA + Holo-[carboxylase] in the cytosol. Acetyl-CoA:carbon-dioxide ligase (ADP-forming) (EC 6.4.1.2), encoded by (435591_._13_._peg_._643 or 435591_._13_._peg_._71) and (435591_._13_._peg_._643 or 435591_._13_._peg_._71).
- NADH + H+ + 10-methyl-trans-undec-2-enoyl-ACP → NAD + 10-methyl-undecanoyl-ACP in the cytosol. 10-methyl-trans-undec-2-enoyl-ACP:NAD+ oxidoreductase (A-specific) (EC 1.3.1.0), encoded by 435591_._13_._peg_._3343.
- NADH + H+ + 6-methyl-trans-hept-2-enoyl-ACP → NAD + 6-methyl-heptanoyl-ACP in the cytosol. 6-methyl-trans-hept-2-enoyl-ACP:NAD+ oxidoreductase (A-specific) (EC 1.3.1.0), encoded by 435591_._13_._peg_._3343.
- 24 CDPglycerol + Diglucosyl-1,2 distearoylglycerol ⇌ 24 CMP + 24 H+ + Stearoyllipoteichoic acid (n=24), linked, unsubstituted in the cytosol. stearoyl-lipoteichoic acid synthesis (n=24), linked, unsubstituted (EC 2.7.8.12), encoded by 435591_._13_._peg_._1331.
- H+ + dATP + GMP ⇌ GDP + dADP in the cytosol. guanylate kinase (GMP:dATP), encoded by 435591_._13_._peg_._149.
- H2O + Brachiose → 2 D-Glucose in the cytosol. Isomaltose 6-alpha-D-glucanohydrolase (EC 3.2.1.10), encoded by 435591_._13_._peg_._910.
- → RNA transcription in the cytosol. RNA transcription, encoded by (435591_._13_._peg_._2249 or 435591_._13_._peg_._833) and 435591_._13_._peg_._2248 and 435591_._13_._peg_._2337 and 435591_._13_._peg_._2797 and 435591_._13_._peg_._3014 and 435591_._13_._peg_._3446 and 435591_._13_._peg_._3498 and 435591_._13_._peg_._355.
- 3-Phospho-D-erythronate ⇌ H2O + Phosphoenol-4-deoxy-3-tetrulosonate in the cytosol. 3-Phospho-D-erythronate hydro-lyase (EC 4.2.1.11), encoded by 435591_._13_._peg_._1122.
- H2O + beta-D-Mannoside ⇌ D-Mannose + ROH in the cytosol. beta-D-mannoside mannohydrolase (EC 3.2.1.25), encoded by 435591_._13_._peg_._2981 or 435591_._13_._peg_._3341.
- H2O + 1-tetradec-7-enoyl-sn-glycerol 3-phosphate → 2 H+ + Glycerol-3-phosphate + tetradecenoate in the cytosol. Lysophospholipase L1 (2-acylglycerophosphotidate, n-C14:1) (periplasm) (EC 3.1.1.5), encoded by 435591_._13_._peg_._2311.
- H2O + N-Methylhexanamide ⇌ Methanamine + Hexanoate in the cytosol. N-Methylhexanamide amidohydrolase (EC 3.5.1.39), encoded by 435591_._13_._peg_._519.
- alpha-D-Hexose 1-phosphate ⇌ alpha-D-Hexose 6-phosphate in the cytosol. alpha-D-Hexose 1-phosphate 1,6-phosphomutase (EC 5.4.2.2), encoded by 435591_._13_._peg_._137.
- Acetyl-CoA + Maltose → CoA + Acetyl-maltose in the cytosol. Acetyl-CoA:maltose O-acetyltransferase (EC 2.3.1.79), encoded by 435591_._13_._peg_._1413.
- H2O + Ala-Leu → L-Alanine + L-Leucine in the cytosol. aminopeptidase (EC 3.4.13.18), encoded by 435591_._13_._peg_._2344 or 435591_._13_._peg_._3113 or 435591_._13_._peg_._948 or 435591_._13_._peg_._1747 or 435591_._13_._peg_._1747.
- 24 CDPglycerol + Diglucosyl-1,2 diisotetradecanoylglycerol ⇌ 24 CMP + 24 H+ + Isotetradecanoyllipoteichoic acid (n=24), linked, unsubstituted in the cytosol. isotetradecanoyl-lipoteichoic acid synthesis (n=24), linked, unsubstituted (EC 2.7.8.12), encoded by 435591_._13_._peg_._1331.
- ATP + CoA + fa12 → PPi + AMP + fa12coa in the cytosol. FACOAL170(anteiso) (EC 6.2.1.3), encoded by 435591_._13_._peg_._2724 or 435591_._13_._peg_._2742 or 435591_._13_._peg_._47 or 435591_._13_._peg_._513 or 435591_._13_._peg_._555 or 435591_._13_._peg_._600.
- → Protein biosynthesis in the cytosol. Protein biosynthesis, encoded by (435591_._13_._peg_._2338 or 435591_._13_._peg_._2339) and 435591_._13_._peg_._1214 and 435591_._13_._peg_._1385 and 435591_._13_._peg_._1388 and 435591_._13_._peg_._142 and 435591_._13_._peg_._1700 and 435591_._13_._peg_._1733 and 435591_._13_._peg_._1931 and 435591_._13_._peg_._2251 and 435591_._13_._peg_._2252 and 435591_._13_._peg_._2259 and 435591_._13_._peg_._2270 and 435591_._13_._peg_._2324 and 435591_._13_._peg_._2336 and 435591_._13_._peg_._2340 and 435591_._13_._peg_._2341 and 435591_._13_._peg_._2342 and 435591_._13_._peg_._2346 and 435591_._13_._peg_._2347 and 435591_._13_._peg_._2348 and 435591_._13_._peg_._2349 and 435591_._13_._peg_._2350 and 435591_._13_._peg_._2351 and 435591_._13_._peg_._2352 and 435591_._13_._peg_._2353 and 435591_._13_._peg_._2354 and 435591_._13_._peg_._2355 and 435591_._13_._peg_._2356 and 435591_._13_._peg_._2357 and 435591_._13_._peg_._2358 and 435591_._13_._peg_._2359 and 435591_._13_._peg_._2360 and 435591_._13_._peg_._2361 and 435591_._13_._peg_._2362 and 435591_._13_._peg_._2363 and 435591_._13_._peg_._2364 and 435591_._13_._peg_._2365 and 435591_._13_._peg_._2366 and 435591_._13_._peg_._2368 and 435591_._13_._peg_._2369 and 435591_._13_._peg_._2425 and 435591_._13_._peg_._2521 and 435591_._13_._peg_._2655 and 435591_._13_._peg_._2740 and 435591_._13_._peg_._2761 and 435591_._13_._peg_._2806 and 435591_._13_._peg_._2967 and 435591_._13_._peg_._3017 and 435591_._13_._peg_._303 and 435591_._13_._peg_._304 and 435591_._13_._peg_._3416 and 435591_._13_._peg_._3451 and 435591_._13_._peg_._3452 and 435591_._13_._peg_._3453 and 435591_._13_._peg_._3516 and 435591_._13_._peg_._3564 and 435591_._13_._peg_._3683 and 435591_._13_._peg_._3741 and 435591_._13_._peg_._3751 and 435591_._13_._peg_._3910 and 435591_._13_._peg_._3911 and 435591_._13_._peg_._3912 and 435591_._13_._peg_._437 and 435591_._13_._peg_._525 and 435591_._13_._peg_._647 and 435591_._13_._peg_._649 and 435591_._13_._peg_._650 and 435591_._13_._peg_._676 and 435591_._13_._peg_._677 and 435591_._13_._peg_._817.
- H2O + Steryl ester ⇌ Carboxylic acid + H+ + Sterol in the cytosol. Steryl-ester acylhydrolase (EC 3.1.1.13), encoded by 435591_._13_._peg_._2638 or 435591_._13_._peg_._3306.
- H2O + Amide ⇌ NH3 + Carboxylic acid in the cytosol. rxn07056 (EC 3.5.1.1, 3.5.1.12, 3.5.1.19), encoded by 435591_._13_._peg_._1537 or 435591_._13_._peg_._347 or 435591_._13_._peg_._746 or 435591_._13_._peg_._1159.
- ATP + 1,2-Diisohexadecanoyl-sn-glycerol ⇌ ADP + 1,2-diisohexadecanoyl-sn-glycerol 3-phosphate in the cytosol. isohexadecanoyl-Diacylglycerol kinase (EC 2.7.1.107), encoded by 435591_._13_._peg_._1939.
- CTP + 1,2-diisohexadecanoyl-sn-glycerol 3-phosphate ⇌ PPi + H+ + CDP-1,2-diisohexadecanoylglycerol in the cytosol. isohexadecanoyl-phosphatidate cytidylyltransferase (EC 2.7.7.41), encoded by 435591_._13_._peg_._1837.
- L-Serine + CDP-1,2-diisohexadecanoylglycerol → CMP + 2 H+ + Diisohexadecanoylphosphatidylserine in the cytosol. isohexadecanoyl-CDPdiacylglycerol-serine O-phosphatidyltransferase (EC 2.7.8.8), encoded by 435591_._13_._peg_._2547.
- 2 H+ + Diisohexadecanoylphosphatidylserine ⇌ CO2 + Diisohexadecanoylphosphatidylethanolamine in the cytosol. isohexadecanoyl-phosphatidylserine decarboxylase (EC 4.1.1.65), encoded by 435591_._13_._peg_._2548.
- H2O + 2-Acyl-sn-glycero-3-phosphoglycerol tetradec-7-enoyl → H+ + Glycerophosphoglycerol + tetradecenoate in the cytosol. Lysophospholipase L2 (2-acylglycerophosphoglycerol, n-C14:1) (EC 3.1.1.5), encoded by 435591_._13_._peg_._2311.
- H2O + H+ + Sepiapterin ⇌ NH3 + Xanthopterin-B2 in the cytosol. Sepiapterin aminohydrolase (EC 3.5.4.24), encoded by 435591_._13_._peg_._1074.
- H2O + Adenosine 3-5-bisphosphate → Phosphate + AMP in the cytosol. Adenosine 3',5'-bisphosphate 3'-phosphohydrolase (EC 3.1.3.7), encoded by 435591_._13_._peg_._772.
- 5 H2O + Dextrin → 6 D-Glucose in the cytosol. Maltodextrin glucosidase (dextrin), encoded by 435591_._13_._peg_._910.
- UDP-glucosamine ⇌ UDP-galactosamine in the cytosol. UDPglucosamine 4-epimerase (EC 5.1.3.16), encoded by 435591_._13_._peg_._24 or 435591_._13_._peg_._3797 or 435591_._13_._peg_._495.
- 45 UDPglucuronate + 45 UDP-N-acetyl-D-galactosamine ⇌ 45 UDP + 45 UMP + teichuronic acid (GlcA + GalNac, 45 repeating unit) in the cytosol. teichuronic acid (n=45), unlinked, GalNAc-GlcA repeated, encoded by 435591_._13_._peg_._1327.
- ATP + Phycite ⇌ ADP + D-Erythritol 4-phosphate in the cytosol. ATP:erythritol 4-phosphotransferase (EC 2.7.1.27), encoded by 435591_._13_._peg_._1803.
- H2O + 5-Hydroxyisourate → CO2 + H+ + (R)-Allantoin in the cytosol. rxn04132, no gene assigned.
- ATP + Viomycin ⇌ ADP + H+ + O-Phosphoviomycin in the cytosol. ATP:viomycin O-phosphotransferase (EC 2.7.1.103), encoded by 435591_._13_._peg_._1939.
- ATP + 1,2-Dianteisopentadecanoyl-sn-glycerol ⇌ ADP + 1,2-dianteisopentadecanoyl-sn-glycerol 3-phosphate in the cytosol. anteisopentadecanoyl-Diacylglycerol kinase (EC 2.7.1.107), encoded by 435591_._13_._peg_._1939.
- CTP + 1,2-dianteisopentadecanoyl-sn-glycerol 3-phosphate ⇌ PPi + H+ + CDP-1,2-dianteisopentadecanoylglycerol in the cytosol. anteisopentadecanoyl-phosphatidate cytidylyltransferase (EC 2.7.7.41), encoded by 435591_._13_._peg_._1837.
- L-Serine + CDP-1,2-dianteisopentadecanoylglycerol → CMP + 2 H+ + Dianteisopentadecanoylphosphatidylserine in the cytosol. anteisopentadecanoyl-CDPdiacylglycerol-serine O-phosphatidyltransferase (EC 2.7.8.8), encoded by 435591_._13_._peg_._2547.
- 2 H+ + Dianteisopentadecanoylphosphatidylserine ⇌ CO2 + Dianteisopentadecanoylphosphatidylethanolamine in the cytosol. anteisopentadecanoyl-phosphatidylserine decarboxylase (EC 4.1.1.65), encoded by 435591_._13_._peg_._2548.
- dATP + Depurinated DNA ⇌ Deoxyribose triphosphate + DNA adenine in the cytosol. dATP:depurinated-DNA purinetransferase (EC 2.6.99.1), encoded by 435591_._13_._peg_._1231.
- dGTP + Depurinated DNA ⇌ Deoxyribose triphosphate + DNA containing guanine in the cytosol. dGTP:depurinated-DNA purine transferase (EC 2.6.99.1), encoded by 435591_._13_._peg_._1231.
- 24 CDPglycerol + Diglucosyl-1,2 dianteisopentadecanoylglycerol ⇌ 24 CMP + 24 H+ + Anteisopentadecanoyllipoteichoic acid (n=24), linked, unsubstituted in the cytosol. anteisopentadecanoyl-lipoteichoic acid synthesis (n=24), linked, unsubstituted (EC 2.7.8.12), encoded by 435591_._13_._peg_._1331.
- 24 CDPglycerol + Diglucosyl-1,2 dianteisoheptadecanoylglycerol ⇌ 24 CMP + 24 H+ + Anteisoheptadecanoyllipoteichoic acid (n=24), linked, unsubstituted in the cytosol. anteisoheptadecanoyl-lipoteichoic acid synthesis (n=24), linked, unsubstituted (EC 2.7.8.12), encoded by 435591_._13_._peg_._1331.
- H2O + 2-Acyl-sn-glycero-3-phosphoethanolamine tetradec-7-enoyl → H+ + Glycerophosphoethanolamine + tetradecenoate in the cytosol. Lysophospholipase L2 (2-acylglycerophosphoethanolamine, n-C14:1) (EC 3.1.1.5), encoded by 435591_._13_._peg_._2311.
- ATP + Protein histidine ⇌ ADP + H+ + Protein N-pros-phosphohistidine in the cytosol. ATP:protein-L-histidine N(pi)-phosphotransferase (EC 2.7.13.1), encoded by 435591_._13_._peg_._3330.
- ATP + CoA + fa1 → PPi + AMP + fa1coa in the cytosol. FACOAL140(ISO) (EC 6.2.1.3), encoded by 435591_._13_._peg_._2724 or 435591_._13_._peg_._2742 or 435591_._13_._peg_._47 or 435591_._13_._peg_._513 or 435591_._13_._peg_._555 or 435591_._13_._peg_._600.
- H+ + Benzylpenicilloic acid ⇌ H2O + Penicillin G in the cytosol. rxn11599 (EC 3.5.2.6), encoded by 435591_._13_._peg_._2266.
- NADH + H+ + 4-methyl-trans-pent-2-enoyl-ACP → NAD + 4-methyl-pentanoyl-ACP in the cytosol. 4-methyl-trans-pent-2-enoyl-ACP:NAD+ oxidoreductase (A-specific) (EC 1.3.1.0), encoded by 435591_._13_._peg_._3343.
- NADH + H+ + 12-methyl-trans-tridec-2-enoyl-ACP → NAD + 12-methyl-tridecanoyl-ACP in the cytosol. 12-methyl-trans-tridec-2-enoyl-ACP:NAD+ oxidoreductase (A-specific) (EC 1.3.1.0), encoded by 435591_._13_._peg_._3343.
- Protein serine ⇌ [Protein]-D-serine in the cytosol. [Protein]-L-serine epimerase (EC 5.1.1.16), encoded by 435591_._13_._peg_._3660.
- ADP + ribose-5-phosphate ⇌ Phosphate + ADPribose in the cytosol. ADP:D-ribose-5-phosphate adenylyltransferase (EC 2.7.7.35), encoded by 435591_._13_._peg_._180.
- ATP + CoA + fa11 → PPi + AMP + fa11coa in the cytosol. FACOAL170(ISO) (EC 6.2.1.3), encoded by 435591_._13_._peg_._2724 or 435591_._13_._peg_._2742 or 435591_._13_._peg_._47 or 435591_._13_._peg_._513 or 435591_._13_._peg_._555 or 435591_._13_._peg_._600.
- ATP + DPG ⇌ ADP + Phosphate + H+ + cDPG in the cytosol. cyclic 2,3-diphosphoglycerate synthase (EC 4.6.1.-), encoded by 435591_._13_._peg_._2552.
- 24 CDPglycerol + Diglucosyl-1,2 diisopentadecanoylglycerol ⇌ 24 CMP + 24 H+ + Isopentadecanoyllipoteichoic acid (n=24), linked, unsubstituted in the cytosol. isopentadecanoyl-lipoteichoic acid synthesis (n=24), linked, unsubstituted (EC 2.7.8.12), encoded by 435591_._13_._peg_._1331.
- H2O + H+ + L-2-Lysophosphatidylethanolamine → Glycerophosphoethanolamine + ocdca in the cytosol. Lysophospholipase L1 (2-acylglycerophosphoethanolamine, n-C18:0) (periplasm) (EC 3.1.1.5), encoded by 435591_._13_._peg_._2311.
- H2O + S-Methyl-3-phospho-1-thio-D-glycerate ⇌ Phosphate + H+ + S-Methyl-1-thio-D-glycerate in the cytosol. S-Methyl-3-phospho-1-thio-D-glycerate phosphohydrolase (EC 3.1.3.14), encoded by 435591_._13_._peg_._1178 or 435591_._13_._peg_._2597 or 435591_._13_._peg_._3805.
- D-threo-Isocitric acid ⇌ D-erythro-Isocitric acid in the cytosol. (1R,2S)-1-Hydroxypropane-1,2,3-tricarboxylate 1-epimerase (EC 5.1.2.6), encoded by 435591_._13_._peg_._53.
- 3-Lysolecithin ⇌ 2-Lysolecithin in the cytosol. Lysolecithin 2,3-acylmutase (EC 5.4.1.1), encoded by 435591_._13_._peg_._1683.
- ATP + CoA + fa3 → PPi + AMP + fa3coa in the cytosol. FACOAL150(ISO) (EC 6.2.1.3), encoded by 435591_._13_._peg_._2724 or 435591_._13_._peg_._2742 or 435591_._13_._peg_._47 or 435591_._13_._peg_._513 or 435591_._13_._peg_._555 or 435591_._13_._peg_._600.
- NADP + CoA + GSH ⇌ NADPH + CoA-glutathione in the cytosol. CoA,glutathione:NADP+ oxidoreductase (disulfide-forming) (EC 1.8.1.10), encoded by 435591_._13_._peg_._526.
- NAD + Dihydrolipoamide ⇌ NADH + H+ + Lipoamide in the cytosol. Dihydrolipoamide:NAD+ oxidoreductase (EC 1.8.1.4), encoded by 435591_._13_._peg_._3011 or 435591_._13_._peg_._674 or 435591_._13_._peg_._631.
- UDP-galactose + D-Galactosyl-1,4-beta-D-glucosyl-R ⇌ UDP + D-Galactosyl-1,3-beta-D-galactosyl-1,4-beta-D-glucosyl-R in the cytosol. UDPgalactose:D-galactosyl-1,4-beta-D-glucosyl-R beta-1,3-galactosyltransferase (EC 2.4.1.179), encoded by 435591_._13_._peg_._2612.
- H2O + 2-tetradec-7-enoyl-sn-glycerol 3-phosphate → 2 H+ + Glycerol-3-phosphate + tetradecenoate in the cytosol. Lysophospholipase L2 (2-acylglycerophosphotidate, n-C14:1) (EC 3.1.1.5), encoded by 435591_._13_._peg_._2311.
- ATP + 1,2-Diacyl-sn-glycerol didodecanoyl ⇌ ADP + 1,2-didodecanoyl-sn-glycerol 3-phosphate in the cytosol. diacylglycerol kinase (n-C12:0) (EC 2.7.1.107), encoded by 435591_._13_._peg_._1939.
- CTP + 1,2-didodecanoyl-sn-glycerol 3-phosphate ⇌ PPi + H+ + CDP-1,2-didodecanoylglycerol in the cytosol. CDP-diacylglycerol synthetase (n-C12:0) (EC 2.7.7.41), encoded by 435591_._13_._peg_._1837.
- L-Serine + CDP-1,2-didodecanoylglycerol → CMP + 2 H+ + phosphatidylserine didodecanoyl in the cytosol. Phosphatidylserine syntase (n-C12:0) (EC 2.7.8.8), encoded by 435591_._13_._peg_._2547.
- 2 H+ + phosphatidylserine didodecanoyl ⇌ CO2 + phosphatidylethanolamine didodecanoyl in the cytosol. Phosphatidylserine decarboxylase (n-C12:0) (EC 4.1.1.65), encoded by 435591_._13_._peg_._2548.
- H2O + N-Substituted aminoacyl-tRNA ⇌ H+ + tRNA + N-Substituted amino acid in the cytosol. Aminoacyl-tRNA aminoacylhydrolase (EC 3.1.1.29), encoded by 435591_._13_._peg_._70.
- NADH + H+ + 8-methyl-trans-non-2-enoyl-ACP → NAD + 8-methyl-nonanoyl-ACP in the cytosol. 8-methyl-trans-non-2-enoyl-ACP:NAD+ oxidoreductase (A-specific) (EC 1.3.1.0), encoded by 435591_._13_._peg_._3343.
- 24 CDPglycerol + Diglucosyl-1,2 dimyristoylglycerol ⇌ 24 CMP + 24 H+ + Myristoyllipoteichoic acid (n=24), linked, unsubstituted in the cytosol. myristoyl-lipoteichoic acid synthesis (n=24), linked, unsubstituted (EC 2.7.8.12), encoded by 435591_._13_._peg_._1331.
- ATP + NH3 + Undecaprenyl-diphospho-N-acetylmuramoyl--N-acetylglucosamine-L-ala-D-glu-meso-2-6-diaminopimeloyl-D-ala-D-ala → ADP + Phosphate + H+ + Undecaprenyl-diphospho-N-acetylmuramoyl-(N-acetylglucosamine)-L-alanyl-D-glutaminyl-meso-2,6-diaminopimeloyl-D-alanyl-D-alanine in the cytosol. Undecaprenyl-diphospho-N-acetylmuramoyl-(N-acetylglucosamine)- (EC 6.3.1.2), encoded by 435591_._13_._peg_._3877.
- Phosphate + Glycogen ⇌ Glucose-1-phosphate + glycogen(n-1) in the cytosol. 1,4-alpha-glucan-branching enzyme, encoded by 435591_._13_._peg_._1991.
- 45 CDPglycerol + N-Acetyl-beta-D-mannosaminyl-1,4-N-acetyl-D- glucosaminyldiphosphoundecaprenol ⇌ 45 CMP + 45 H+ + Prenol-45n teichoic acid in the cytosol. CDP-glycerol:poly(glycerophosphate) glycerophosphotransferase (EC 2.7.8.12), encoded by 435591_._13_._peg_._1331.
- AMP + Triphosphate ⇌ ADP + PPi in the cytosol. adenylate kinase (Inorganic triphosphate), encoded by 435591_._13_._peg_._1882.
- H2O + 5-Hydroxyisourate → CO2 + H+ + Allantoin in the cytosol. rxn04133, no gene assigned.
- H2O + 2-Aminobut-2-enoate ⇌ NH3 + 2-Oxobutyrate in the cytosol. 2-Aminobut-2-enoate aminohydrolase (spontaneous) (EC 4.4.1.1, 4.4.1.11, 4.4.1.2), encoded by 435591_._13_._peg_._417.
- 24 CDPglycerol + Diglucosyl-1,2 dipalmitoylglycerol ⇌ 24 CMP + 24 H+ + Palmitoyllipoteichoic acid (n=24), linked, unsubstituted in the cytosol. palmitoyl-lipoteichoic acid synthesis (n=24), linked, unsubstituted (EC 2.7.8.12), encoded by 435591_._13_._peg_._1331.
- H2O2 + trdrd → 2 H2O + trdox in the cytosol. hydrogen peroxide reductase (thioredoxin) (EC 1.11.1.-), encoded by Thioredoxin or Thioredoxin or Thioredoxin or Thioredoxin or Thioredoxin or Thioredoxin.
- NADP + Protein dithiol ⇌ NADPH + H+ + Protein disulfide in the cytosol. protein-dithiol:NADP+ oxidoreductase (EC 1.8.1.8), encoded by 435591_._13_._peg_._3749.
- H2O + Cystathionine → NH3 + Pyruvate + Homocysteine in the cytosol. Cystathionine L-homocysteine-lyase (deaminating) (EC 4.4.1.8), encoded by 435591_._13_._peg_._2064 or 435591_._13_._peg_._965.
- NADH + H+ + trans-Octodec-2-enoyl-ACP → NAD + Octodecanoyl-ACP in the cytosol. trans-Octodec-2-enoyl-ACP:NAD+ oxidoreductase (A-specific) (EC 1.3.1.0), encoded by 435591_._13_._peg_._3343.
- NADH + FAD + 2 H+ ⇌ NAD + FADH2 in the cytosol. FADH2:NAD+ oxidoreductase (EC 1.5.1.37), encoded by 435591_._13_._peg_._1436.
- ATP + 1,2-Diisotetradecanoyl-sn-glycerol ⇌ ADP + 1,2-diisotetradecanoyl-sn-glycerol 3-phosphate in the cytosol. isotetradecanoyl-Diacylglycerol kinase (EC 2.7.1.107), encoded by 435591_._13_._peg_._1939.
- CTP + 1,2-diisotetradecanoyl-sn-glycerol 3-phosphate ⇌ PPi + H+ + CDP-1,2-diisotetradecanoylglycerol in the cytosol. isotetradecanoyl-phosphatidate cytidylyltransferase (EC 2.7.7.41), encoded by 435591_._13_._peg_._1837.
- L-Serine + CDP-1,2-diisotetradecanoylglycerol → CMP + 2 H+ + Diisotetradecanoylphosphatidylserine in the cytosol. isotetradecanoyl-CDPdiacylglycerol-serine O-phosphatidyltransferase (EC 2.7.8.8), encoded by 435591_._13_._peg_._2547.
- 2 H+ + Diisotetradecanoylphosphatidylserine ⇌ CO2 + Diisotetradecanoylphosphatidylethanolamine in the cytosol. isotetradecanoyl-phosphatidylserine decarboxylase (EC 4.1.1.65), encoded by 435591_._13_._peg_._2548.
- S-Alkyl-L-cysteine S-oxide ⇌ Dehydroalanine + Alkyl sulfenate in the cytosol. S-Alkyl-L-cysteine S-oxide alkyl-sulfenate-lyase (EC 4.4.1.4), encoded by 435591_._13_._peg_._2064 or 435591_._13_._peg_._965.
- ATP + 1,2-Diacyl-sn-glycerol ditetradecanoyl ⇌ ADP + 1,2-ditetradecanoyl-sn-glycerol 3-phosphate in the cytosol. diacylglycerol kinase (n-C14:0) (EC 2.7.1.107), encoded by 435591_._13_._peg_._1939.
- CTP + 1,2-ditetradecanoyl-sn-glycerol 3-phosphate ⇌ PPi + H+ + CDP-1,2-ditetradecanoylglycerol in the cytosol. CDP-diacylglycerol synthetase (n-C14:0) (EC 2.7.7.41), encoded by 435591_._13_._peg_._1837.
- L-Serine + CDP-1,2-ditetradecanoylglycerol → CMP + 2 H+ + phosphatidylserine ditetradecanoyl in the cytosol. Phosphatidylserine syntase (n-C14:0) (EC 2.7.8.8), encoded by 435591_._13_._peg_._2547.
- 2 H+ + phosphatidylserine ditetradecanoyl ⇌ CO2 + phosphatidylethanolamine ditetradecanoyl in the cytosol. Phosphatidylserine decarboxylase (n-C14:0) (EC 4.1.1.65), encoded by 435591_._13_._peg_._2548.
- 2-Dehydropantoate ⇌ Formaldehyde + 3-Methyl-2-oxobutanoate in the cytosol. 2-dehydropantoate formaldehyde-lyase (3-methyl-2-oxobutanoate-forming) (EC 2.1.2.11, 4.1.2.12), encoded by 435591_._13_._peg_._1868.
- NAD + Formaldehyde + Mycothiol ⇌ NADH + H+ + S-Formylmycothiol in the cytosol. formaldehyde:NAD+ oxidoreductase (mycothiol-formylating) (EC 1.2.1.-, 1.2.1.66), encoded by 435591_._13_._peg_._3230.
- NAD + 4-(Phosphonooxy)-threonine ⇌ NADH + CO2 + 3-Amino-2-oxopropyl phosphate in the cytosol. 4-(phosphonooxy)threonine:NAD oxidoreductase (EC 1.1.1.262), encoded by 435591_._13_._peg_._179.
- ATP + 1,2-Diacyl-sn-glycerol dihexadec-9-enoyl ⇌ ADP + 1,2-dihexadec-9-enoyl-sn-glycerol 3-phosphate in the cytosol. diacylglycerol kinase (n-C16:1) (EC 2.7.1.107), encoded by 435591_._13_._peg_._1939.
- CTP + 1,2-dihexadec-9-enoyl-sn-glycerol 3-phosphate ⇌ PPi + H+ + CDP-1,2-dihexadec-9-enoylglycerol in the cytosol. CDP-diacylglycerol synthetase (n-C16:1) (EC 2.7.7.41), encoded by 435591_._13_._peg_._1837.
- L-Serine + CDP-1,2-dihexadec-9-enoylglycerol → CMP + 2 H+ + phosphatidylserine dihexadec-9-enoyl in the cytosol. Phosphatidylserine syntase (n-C16:1) (EC 2.7.8.8), encoded by 435591_._13_._peg_._2547.
- 2 H+ + phosphatidylserine dihexadec-9-enoyl ⇌ CO2 + phosphatidylethanolamine dihexadec-9enoyl in the cytosol. Phosphatidylserine decarboxylase (n-C16:1) (EC 4.1.1.65), encoded by 435591_._13_._peg_._2548.
- H2O + Aryl dialkyl phosphate ⇌ H+ + Phenol + Dialkyl phosphate in the cytosol. rxn11584 (EC 3.1.8.1), encoded by 435591_._13_._peg_._2820.
- O2 + 2 2-Octaprenylphenol → 2 2-Octaprenyl-6-hydroxyphenol in the cytosol. 2-octaprenylphenol hydroxylase, no gene assigned.
- heptosyl-heptosyl-kdo2-lipidA + ATP → phospho-heptosyl-heptosyl-kdo2-lipidA + ADP + 4 H+ in the cytosol. LPS heptose kinase I (LPS core synthesis), no gene assigned.
- phospho-heptosyl-heptosyl-kdo2-lipidA + ADP-L-glycero-D-manno-heptose → heptosyl-phospho-heptosyl-heptosyl-kdo2-lipidA + ADP in the cytosol. heptosyltransferase III (LPS core synthesis), no gene assigned.
- ATP + heptosyl-phospho-heptosyl-heptosyl-kdo2-lipidA → phospho-heptosyl-phospho-heptosyl-heptosyl-kdo2-lipidA + H+ + ADP in the cytosol. LPS heptose kinase II (LPS core synthesis), no gene assigned.
- phospho-heptosyl-phospho-heptosyl-heptosyl-kdo2-lipidA + CMP-KDO → H+ + CMP + kdo-phospho-heptosyl-phospho-heptosyl-heptosyl-kdo2-lipidA in the cytosol. 3-deoxy-D-manno-octulosonic acid transferase III (LPS core biosynthesis), no gene assigned.
- dTDP-rhamnose + 4 H+ + kdo-phospho-heptosyl-phospho-heptosyl-heptosyl-kdo2-lipidA → dTDP + inner core oligosaccharide lipid A in the cytosol. rhamnosyltransferase I (LPS core biosynthesis), no gene assigned.
- UDP-glucose + inner core oligosaccharide lipid A → glucosyl-inner core oligosaccharide lipid A + 4 H+ + UDP in the cytosol. glucosyltransferase I (LPS core synthesis), no gene assigned.
- UDP-glucose + glucosyl-inner core oligosaccharide lipid A → galactosyl-glucosyl-inner core oligosaccharide lipid A + UDP in the cytosol. galactosyltransferase I (LPS core synthesis), no gene assigned.
- galactosyl-glucosyl-inner core oligosaccharide lipid A + UDP-glucose → glucosyl-galactosyl-glucosyl-inner core oligosaccharide lipid A + UDP in the cytosol. glucosyltransferase II (LPS core synthesis), no gene assigned.
- UDP-glucose + glucosyl-galactosyl-glucosyl-inner core oligosaccharide lipid A → glucosyl-glucosyl-galactosyl-glucosyl-inner core oligosaccharide lipid A + UDP in the cytosol. glucosyltransferase III (LPS core synthesis), no gene assigned.
- ADP-L-glycero-D-manno-heptose + glucosyl-glucosyl-galactosyl-glucosyl-inner core oligosaccharide lipid A → ADP + core oligosaccharide lipid A in the cytosol. heptosyltransferase IV (LPS core synthesis), no gene assigned.
- Protein dithiol + 2-C-methyl-D-erythritol2-4-cyclodiphosphate → 1-Hydroxy-2-methyl-2-butenyl 4-diphosphate + Protein disulfide + H2O in the cytosol. (E)-4-hydroxy-3-methylbut-2-en-1-yl-diphosphate:protein-disulfide (EC 1.17.4.3), no gene assigned.
- 2-Octaprenyl-6-methoxyphenol + O2 → H2O + 2-Octaprenyl-6-methoxy-1,4-benzoquinone in the cytosol. 2-octaprenyl-6-methoxyphenol hydroxylase, no gene assigned.
- S-Adenosyl-L-methionine + S + Dethiobiotin → L-Methionine + H+ + BIOT + 5'-Deoxyadenosine in the cytosol. Biotin synthase (EC 2.8.1.6), encoded by 435591_._13_._peg_._1897.
- S-Adenosyl-L-methionine + tRNA uridine ⇌ 2 H+ + 5-Methylthioadenosine + tRNA 3-(3-amino-3-carboxypropyl)-uridine in the cytosol. S-Adenosyl-L-methionine:tRNA-uridine 3-(3-amino-3-carboxypropyl)transferase (EC 2.5.1.25), encoded by 435591_._13_._peg_._3692.
- NADH + H+ + Menaquinone 8 → NAD + Menaquinol 8 in the cytosol. NADH dehydrogenase (menaquinone-8 & 0 protons) (EC 1.6.5.3), encoded by 435591_._13_._peg_._49.
- Fumarate + Menaquinol 8 ⇌ Succinate + Menaquinone 8 in the cytosol. fumarate reductase (EC 1.3.99.1), encoded by 435591_._13_._peg_._3169 or (435591_._13_._peg_._3168 and 435591_._13_._peg_._3169).
- Fumarate + 2-Demethylmenaquinol 8 ⇌ Succinate + 2-Demethylmenaquinone 8 in the cytosol. fumarate reductase (EC 1.3.99.1), encoded by 435591_._13_._peg_._3169 or (435591_._13_._peg_._3168 and 435591_._13_._peg_._3169).
- NADH + H+ + 2-Demethylmenaquinone 8 → NAD + 2-Demethylmenaquinol 8 in the cytosol. quinone reductase (EC 1.6.5.2, 1.6.5.3), encoded by 435591_._13_._peg_._49.
- 2-Demethylmenaquinone 8 + S-Adenosyl-L-methionine → H+ + S-Adenosyl-homocysteine + Menaquinone 8 in the cytosol. S-adenosylmethione:2-demethylmenaquinone methyltransferase, no gene assigned.
- S-Adenosyl-L-methionine + Phospholipid olefinic fatty acid ⇌ S-Adenosyl-homocysteine + H+ + Phospholipid methylene fatty acid in the cytosol. S-Adenosyl-L-methionine:unsaturated-phospholipid methyltransferase (methenylating) (EC 2.1.1.16), encoded by 435591_._13_._peg_._1974.
- S-Adenosyl-homocysteine + Menaquinone 7 + H+ → S-Adenosyl-L-methionine + 2dmmq7 in the cytosol. S-adenosylmethione:2-demthylmenaquinone methyltransferase (menaquinone 7), no gene assigned.
- PPi + NADH + 2dmmq7 + H+ + CO2 → 1-4-Dihydroxy-2-naphthoate + NAD + all-trans-Heptaprenyl diphosphate in the cytosol. 1,4-dihydroxy-2-naphthoate octaprenyltransferase, no gene assigned.
- all-trans-Heptaprenyl diphosphate + Isopentenyldiphosphate → H+ + PPi + Farnesylfarnesylgeraniol in the cytosol. rxn12008 (EC 2.5.1.-), no gene assigned.